Path2Models BMID000000141956: Pentose and glucuronate interconversions
Organism: Methylobacillus flagellatus (strain KT / ATCC 51484 / DSM 6875)
4 reactions and 6 genes.
The model assigns no subsystems; reactions are grouped by the KEGG pathway of their KEGG reaction, so a group may be only a fragment of its pathway. Arrows are two-way because the pipeline did not curate directions.

1. D-Ribulose-5-phosphate 3-epimerase (MNXR4653_i), EC 5.1.3.1
   D-xylulose 5-phosphate(2-) <=> D-ribulose 5-phosphate(2-)  (intracellular)
   Genes: Mfla_2472 or MetaCyc_GHWJ_2531_MONOMER
   KEGG R01529

2. UTP:alpha-D-glucose-1-phosphate uridylyltransferase (MNXR37123_i), EC 2.7.7.9
   H(+) + diphosphate(3-) + UDP-D-glucose(2-) <=> H(+) + UTP (3-) + alpha-D-glucose 1-phosphate(2-)  (intracellular)
   Genes: Mfla_1279 or MetaCyc_GHWJ_1308_MONOMER
   KEGG R00289

3. 2,5-dioxopentanoate:NADP+ 5-oxidoreductase (MNXR5727_i), EC 1.2.1.-, 1.2.1.26, 1.2.1.3
   H2O + NADP(+) + 2,5-dioxopentanoate <=> 2 H(+) + 2-oxoglutarate + NADPH  (intracellular)
   Genes: Mfla_1995
   KEGG R00264

4. L-ribulose-5-phosphate 3-epimerase (MNXR5347_i), EC 5.-.-.-, 5.1.3.1, 5.1.3.22
   L-xylulose 5-phosphate(2-) <=> L-ribulose 5-phosphate(2-)  (intracellular)
   Genes: MetaCyc_GHWJ_1694_MONOMER
   KEGG R03244